Methionine Metabolism in an organism or community that the file does not name
Subsystem of CL_bin_12_pep (JianfengLiu1/Biohydrogen_GEMs_iMeta), a genome-scale metabolic model of an organism or community that the file does not name. It holds 7 reactions and 5 genes.
The model file names no subsystems; reactions are grouped by the subsystem or pathway that their identifiers have in BiGG, VMH, KEGG or MetaCyc, so a group may be only a fragment of its pathway.

1. Homoserine O-succinyltransferase, EC 2.3.1.46
   L-Homoserine + Succinyl-CoA → Coenzyme A + O-Succinyl-L-homoserine  (cytosol)
   Genes: CL_bin_12_GM000748

2. O succinylhomoserine lyase  H2S, EC 2.5.1.-, 2.5.1.48
   Hydrogen sulfide + O-Succinyl-L-homoserine ⇌ L-Homocysteine + Succinate + H+  (cytosol)

3. Homocysteine S-methyltransferase, EC 2.1.1.10
   S-Adenosyl-L-methionine + L-Homocysteine → S-Adenosyl-L-homocysteine + H+ + L-Methionine  (cytosol)
   Genes: CL_bin_12_GM001366

4. Cytosine 5 methyltransferase, EC 2.1.1.37
   S-Adenosyl-L-methionine + Cytosine ⇌ 5-Methylcytosine + S-Adenosyl-L-homocysteine + H+  (cytosol)
   Genes: CL_bin_12_GM000838

5. Adenosylhomocysteinase, EC 3.3.1.1
   S-Adenosyl-L-homocysteine + H2O ⇌ Adenosine + L-Homocysteine  (cytosol)

6. Methionine synthase, EC 2.1.1.13
   5-Methyltetrahydrofolate + L-Homocysteine → H+ + L-Methionine + 5,6,7,8-Tetrahydrofolate  (cytosol)

7. Methionine adenosyltransferase, EC 2.5.1.6
   ATP + H2O + L-Methionine → S-Adenosyl-L-methionine + Phosphate + Diphosphate  (cytosol)
   Genes: CL_bin_12_GM001485 or CL_bin_12_GM001486

Genes: CL_bin_12_GM000838, CL_bin_12_GM001366, CL_bin_12_GM000748, CL_bin_12_GM001485, CL_bin_12_GM001486